AGORA2 Escherichia coli KTE172: Glycerophospholipid metabolism (part 2 of 2)
Organism: Escherichia coli KTE172
191 reactions and 29 genes.

reaction | equation | compartment | EC | gene rule | PMID
anteisoheptadecanoyl-Phosphatidylglycerophosphate phosphohydrolase | H2O + Phosphatidylglycerophosphate (14-methyl-hexadecanoyl, anteiso-C17) => Phosphatidylglycerol (14-methyl-hexadecanoyl, anteiso-C17) + phosphate | cytosol | 3.1.3.27 | G434_RS03905 or G434_RS22565 | -
anteisoheptadecanoyl-CDPdiacylglycerol-serine O-phosphatidyltransferase | CDP-1,2-dianteisoheptadecanoylglycerol (14-methyl-hexadecanoyl, anteiso-C17) + L-serine => CMP + H+ + Phosphatidylserine (14-methyl-hexadecanoyl, anteiso-C17) | cytosol | 2.7.8.8 | G434_RS15605 | -
anteisoheptadecanoyl-phosphatidylserine decarboxylase | H+ + Phosphatidylserine (14-methyl-hexadecanoyl, anteiso-C17) => CO2 + Phosphatidylethanolamine (14-methyl-hexadecanoyl, anteiso-C17) | cytosol | 4.1.1.65 | G434_RS07495 | -
isotetradecanoyl-glycerol-3-phosphate O-acyltransferase | Glycerol 3-phosphate + H+ + fa1coa,Iso-C14:0 CoA Isotetradecanoyl-CoA => 1-isotetradecanoyl-sn-glycerol 3-phosphate (12-methyl-tridecanoyl, iso-C14) + CoA | cytosol | 2.3.1.15 | G434_RS08070 or (G434_RS00490 and G434_RS13015) | -
isotetradecanoyl-1-acylglycerol-3-phosphate O-acyltransferase | 1-isotetradecanoyl-sn-glycerol 3-phosphate (12-methyl-tridecanoyl, iso-C14) + fa1coa,Iso-C14:0 CoA Isotetradecanoyl-CoA => CoA + H+ + 1,2-diisotetradecanoyl-sn-glycerol 3-phosphate (12-methyl-tridecanoyl, iso-C14) | cytosol | 2.3.1.51 | G434_RS13205 | -
isotetradecanoyl-phosphatidate cytidylyltransferase | CTP + H+ + 1,2-diisotetradecanoyl-sn-glycerol 3-phosphate (12-methyl-tridecanoyl, iso-C14) => CDP-1,2-diisotetradecanoylglycerol (12-methyl-tridecanoyl, iso-C14) + Diphosphate | cytosol | 2.7.7.41 | G434_RS22215 or G434_RS05255 | -
isotetradecanoyl-CDPdiacylglycerolsn-glycerol-3-phosphate 3-phosphatidyltransferase | CDP-1,2-diisotetradecanoylglycerol (12-methyl-tridecanoyl, iso-C14) + Glycerol 3-phosphate => CMP + H+ + Phosphatidylglycerophosphate (12-methyltridecanoyl, iso-C14) | cytosol | 2.7.8.5 | G434_RS19270 or G434_RS22220 | -
isotetradecanoyl-Phosphatidylglycerophosphate phosphohydrolase | H2O + Phosphatidylglycerophosphate (12-methyltridecanoyl, iso-C14) => Phosphatidylglycerol (12-methyltridecanoyl, iso-C14) + phosphate | cytosol | 3.1.3.27 | G434_RS03905 or G434_RS22565 | -
isotetradecanoyl-CDPdiacylglycerol-serine O-phosphatidyltransferase | CDP-1,2-diisotetradecanoylglycerol (12-methyl-tridecanoyl, iso-C14) + L-serine => CMP + H+ + Phosphatidylserine (12-methyl-tridecanoyl, iso-C14) | cytosol | 2.7.8.8 | G434_RS15605 | -
isotetradecanoyl-phosphatidylserine decarboxylase | H+ + Phosphatidylserine (12-methyl-tridecanoyl, iso-C14) => CO2 + Phosphatidylethanolamine (12-methyl-tridecanoyl, iso-C14) | cytosol | 4.1.1.65 | G434_RS07495 | -
isopentadecanoyl-glycerol-3-phosphate O-acyltransferase | Glycerol 3-phosphate + H+ + fa3coa,Iso-C15:0 CoA Isopentadecanoyl-CoA => 1-isopentadecanoyl-sn-glycerol 3-phosphate (13-methyl-tetradecanoyl, iso-C15) + CoA | cytosol | 2.3.1.15 | G434_RS08070 or (G434_RS13015 and G434_RS00490) | -
isopentadecanoyl-1-acylglycerol-3-phosphate O-acyltransferase | 1-isopentadecanoyl-sn-glycerol 3-phosphate (13-methyl-tetradecanoyl, iso-C15) + fa3coa,Iso-C15:0 CoA Isopentadecanoyl-CoA => CoA + H+ + 1,2-diisopentadecanoyl-sn-glycerol 3-phosphate (13-methyl-tetradecanoyl, iso-C15) | cytosol | 2.3.1.51 | G434_RS13205 | -
isopentadecanoyl-phosphatidate cytidylyltransferase | CTP + H+ + 1,2-diisopentadecanoyl-sn-glycerol 3-phosphate (13-methyl-tetradecanoyl, iso-C15) => CDP-1,2-diisopentadecanoylglycerol (13-methyl-tetradecanoyl, iso-C15) + Diphosphate | cytosol | 2.7.7.41 | G434_RS05255 or G434_RS22215 | -
isopentadecanoyl-CDPdiacylglycerolsn-glycerol-3-phosphate 3-phosphatidyltransferase | CDP-1,2-diisopentadecanoylglycerol (13-methyl-tetradecanoyl, iso-C15) + Glycerol 3-phosphate => CMP + H+ + Phosphatidylglycerophosphate (13-methyltetradecanoyl, iso-C15) | cytosol | 2.7.8.5 | G434_RS19270 or G434_RS22220 | -
isopentadecanoyl-Phosphatidylglycerophosphate phosphohydrolase | H2O + Phosphatidylglycerophosphate (13-methyltetradecanoyl, iso-C15) => Phosphatidylglycerol (13-methyltetradecanoyl, iso-C15) + phosphate | cytosol | 3.1.3.27 | G434_RS03905 or G434_RS22565 | -
isopentadecanoyl-CDPdiacylglycerol-serine O-phosphatidyltransferase | CDP-1,2-diisopentadecanoylglycerol (13-methyl-tetradecanoyl, iso-C15) + L-serine => CMP + H+ + Phosphatidylserine (13-methyl-tetradecanoyl, iso-C15) | cytosol | 2.7.8.8 | G434_RS15605 | -
isopentadecanoyl-phosphatidylserine decarboxylase | H+ + Phosphatidylserine (13-methyl-tetradecanoyl, iso-C15) => CO2 + Phosphatidylethanolamine (13-methyl-tetradecanoyl, iso-C15) | cytosol | 4.1.1.65 | G434_RS07495 | -
isohexadecanoyl-glycerol-3-phosphate O-acyltransferase | Glycerol 3-phosphate + H+ + fa6coa,Iso-C16:0 CoA Isohexadecanoyl-CoA => 1-isohexadecanoyl-sn-glycerol 3-phosphate (14-methyl-pentadecanoyl, iso-C16) + CoA | cytosol | 2.3.1.15 | G434_RS08070 or (G434_RS00490 and G434_RS13015) | -
isohexadecanoyl-1-acylglycerol-3-phosphate O-acyltransferase | 1-isohexadecanoyl-sn-glycerol 3-phosphate (14-methyl-pentadecanoyl, iso-C16) + fa6coa,Iso-C16:0 CoA Isohexadecanoyl-CoA => CoA + H+ + 1,2-diisohexadecanoyl-sn-glycerol 3-phosphate (14-methyl-pentadecanoyl, iso-C16) | cytosol | 2.3.1.51 | G434_RS13205 | -
isohexadecanoyl-phosphatidate cytidylyltransferase | CTP + H+ + 1,2-diisohexadecanoyl-sn-glycerol 3-phosphate (14-methyl-pentadecanoyl, iso-C16) => CDP-1,2-diisohexadecanoylglycerol (14-methyl-pentadecanoyl, iso-C16) + Diphosphate | cytosol | 2.7.7.41 | G434_RS22215 or G434_RS05255 | -
isohexadecanoyl-CDPdiacylglycerolsn-glycerol-3-phosphate 3-phosphatidyltransferase | CDP-1,2-diisohexadecanoylglycerol (14-methyl-pentadecanoyl, iso-C16) + Glycerol 3-phosphate => CMP + H+ + Phosphatidylglycerophosphate (14-methylpentadecanoyl, iso-C16) | cytosol | 2.7.8.5 | G434_RS19270 or G434_RS22220 | -
isohexadecanoyl-Phosphatidylglycerophosphate phosphohydrolase | H2O + Phosphatidylglycerophosphate (14-methylpentadecanoyl, iso-C16) => Phosphatidylglycerol (14-methylpentadecanoyl, iso-C16) + phosphate | cytosol | 3.1.3.27 | G434_RS03905 or G434_RS22565 | -
isohexadecanoyl-CDPdiacylglycerol-serine O-phosphatidyltransferase | CDP-1,2-diisohexadecanoylglycerol (14-methyl-pentadecanoyl, iso-C16) + L-serine => CMP + H+ + Phosphatidylserine (14-methyl-pentadecanoyl, iso-C16) | cytosol | 2.7.8.8 | G434_RS15605 | -
isohexadecanoyl-phosphatidylserine decarboxylase | H+ + Phosphatidylserine (14-methyl-pentadecanoyl, iso-C16) => CO2 + Phosphatidylethanolamine (14-methyl-pentadecanoyl, iso-C16) | cytosol | 4.1.1.65 | G434_RS07495 | -
isoheptadecanoyl-glycerol-3-phosphate O-acyltransferase | Glycerol 3-phosphate + fa11coa, Iso-C17:0 CoA Isoheptadecanoyl-CoA => 1-isoheptadecanoyl-sn-glycerol 3-phosphate (15-methyl-hexadecanoyl, iso-C17) + CoA | cytosol | 2.3.1.15 | G434_RS08070 or (G434_RS13015 and G434_RS00490) | -
isoheptadecanoyl-1-acylglycerol-3-phosphate O-acyltransferase | 1-isoheptadecanoyl-sn-glycerol 3-phosphate (15-methyl-hexadecanoyl, iso-C17) + fa11coa, Iso-C17:0 CoA Isoheptadecanoyl-CoA => CoA + 1,2-diisoheptadecanoyl-sn-glycerol 3-phosphate (15-methyl-hexadecanoyl, iso-C17) | cytosol | 2.3.1.51 | G434_RS13205 | -
isoheptadecanoyl-phosphatidate cytidylyltransferase | CTP + H+ + 1,2-diisoheptadecanoyl-sn-glycerol 3-phosphate (15-methyl-hexadecanoyl, iso-C17) => CDP-1,2-diisoheptadecanoylglycerol (15-methyl-hexadecanoyl, iso-C17) + Diphosphate | cytosol | 2.7.7.41 | G434_RS22215 or G434_RS05255 | -
isoheptadecanoyl-CDPdiacylglycerolsn-glycerol-3-phosphate 3-phosphatidyltransferase | CDP-1,2-diisoheptadecanoylglycerol (15-methyl-hexadecanoyl, iso-C17) + Glycerol 3-phosphate => CMP + H+ + Phosphatidylglycerophosphate (15-methyl-hexadecanoyl, iso-C17) | cytosol | 2.7.8.5 | G434_RS22220 or G434_RS19270 | -
isoheptadecanoyl-Phosphatidylglycerophosphate phosphohydrolase | H2O + Phosphatidylglycerophosphate (15-methyl-hexadecanoyl, iso-C17) => Phosphatidylglycerol (15-methyl-hexadecanoyl, iso-C17) + phosphate | cytosol | 3.1.3.27 | G434_RS03905 or G434_RS22565 | -
isoheptadecanoyl-CDPdiacylglycerol-serine O-phosphatidyltransferase | CDP-1,2-diisoheptadecanoylglycerol (15-methyl-hexadecanoyl, iso-C17) + L-serine => CMP + H+ + Phosphatidylserine (15-methyl-hexadecanoyl, iso-C17) | cytosol | 2.7.8.8 | G434_RS15605 | -
isoheptadecanoyl-phosphatidylserine decarboxylase | H+ + Phosphatidylserine (15-methyl-hexadecanoyl, iso-C17) => CO2 + Phosphatidylethanolamine (15-methyl-hexadecanoyl, iso-C17) | cytosol | 4.1.1.65 | G434_RS07495 | -
glycerol-3-phosphate cytidylyltransferase | CTP + Glycerol 3-phosphate + H+ => CDPglycerol + Diphosphate | cytosol | 2.7.7.39 | G434_RS04820 | -
Glycerol-3-Phosphate Dehydrogenase (NAD) | Glycerol 3-phosphate + NAD+ <=> Dihydroxyacetone phosphate + H+ + NADH | cytosol | 1.1.1.94 | G434_RS10225 | -
Alkaline Phosphatase | Dihydroxyacetone phosphate + H2O => glycerone + phosphate | cytosol | 3.1.3.1 | G434_RS04080 | -
glycerol-3-phosphate dehydrogenase (NADP) | Glycerol 3-phosphate + NADP+ => Dihydroxyacetone phosphate + H+ + NADPH | cytosol | 1.1.1.94 | G434_RS10225 | -
glycerol-3-phosphate dehydrogenase (ubiquinone-8) | Glycerol 3-phosphate + Ubiquinone-8 => Dihydroxyacetone phosphate + Ubiquinol-8 | cytosol | 1.1.99.5 | G434_RS11365 or (G434_RS17200 and G434_RS17205) | -
glycerol-3-phosphate dehydrogenase (menaquinone-8) | Glycerol 3-phosphate + Menaquinone 8 => Dihydroxyacetone phosphate + Menaquinol 8 | cytosol | 1.1.99.5 | G434_RS11365 or (G434_RS17205 and G434_RS17200) | -
glycerol-3-phosphate dehydrogenase (demethylmenaquinone-8) | 2-Demethylmenaquinone 8 + Glycerol 3-phosphate => 2-Demethylmenaquinol 8 + Dihydroxyacetone phosphate | cytosol | 1.1.99.5 | G434_RS11365 or (G434_RS17205 and G434_RS17200) | -
glycerol 3 phosphate dehydrogenase FAD irreversible | FAD + Glycerol 3-phosphate => Dihydroxyacetone phosphate + FADH2 | cytosol | - | G434_RS17200 or G434_RS11365 or G434_RS17205 | -
Phosphatidylserine syntase (n-C14:0) | CDP-1,2-ditetradecanoylglycerol + L-serine => CMP + H+ + phosphatidylserine (ditetradecanoyl, n-C14:0) | cytosol | 2.7.8.8 | G434_RS15605 | -
Phosphatidylserine decarboxylase (n-C14:0) | H+ + phosphatidylserine (ditetradecanoyl, n-C14:0) => CO2 + phosphatidylethanolamine (ditetradecanoyl, n-C14:0) | cytosol | 4.1.1.65 | G434_RS07495 | -
6-carboxyhexanoate-CoA ligase | ATP + CoA + Pimelate => AMP + Pimeloyl-CoA + Diphosphate | cytosol | 6.2.1.14 | - | -
diacylglycerol kinase (n-C12:0) | 1,2-Diacyl-sn-glycerol (didodecanoyl, n-C12:0) + ATP => ADP + H+ + 1,2-didodecanoyl-sn-glycerol 3-phosphate | cytosol | 2.7.1.107 | G434_RS08065 | -
diacylglycerol kinase (n-C14:0) | 1,2-Diacyl-sn-glycerol (ditetradecanoyl, n-C14:0) + ATP => ADP + H+ + 1,2-ditetradecanoyl-sn-glycerol 3-phosphate | cytosol | 2.7.1.107 | G434_RS08065 | -
diacylglycerol kinase (n-C14:1) | 1,2-Diacyl-sn-glycerol (ditetradec-7-enoyl, n-C14:1) + ATP => ADP + H+ + 1,2-ditetradec-7-enoyl-sn-glycerol 3-phosphate | cytosol | 2.7.1.107 | G434_RS08065 | -
diacylglycerol kinase (n-C16:0) | 1,2-Diacyl-sn-glycerol (dihexadecanoyl, n-C16:0) + ATP => ADP + H+ + 1,2-dihexadecanoyl-sn-glycerol 3-phosphate | cytosol | 2.7.1.107 | G434_RS08065 | -
diacylglycerol kinase (n-C16:1) | 1,2-Diacyl-sn-glycerol (dihexadec-9-enoyl, n-C16:1) + ATP => ADP + H+ + 1,2-dihexadec-9-enoyl-sn-glycerol 3-phosphate | cytosol | 2.7.1.107 | G434_RS08065 | -
diacylglycerol kinase (n-C18:0) | 1,2-Diacyl-sn-glycerol (dioctadecanoyl, n-C18:0) + ATP => ADP + H+ + 1,2-dioctadecanoyl-sn-glycerol 3-phosphate | cytosol | 2.7.1.107 | G434_RS08065 | -
diacylglycerol kinase (n-C18:1) | 1,2-Diacyl-sn-glycerol (dioctadec-11-enoyl, n-C18:1) + ATP => ADP + H+ + 1,2-dioctadec-11-enoyl-sn-glycerol 3-phosphate | cytosol | 2.7.1.107 | G434_RS08065 | -
Glycerophosphodiester Phosphodiesterase (Glycerophosphocholine) | sn-Glycero-3-phosphocholine + H2O => Choline + Glycerol 3-phosphate + H+ | cytosol | 3.1.4.2, 3.1.4.46 | G434_RS11235 or G434_RS17215 | -
anteisoheptadecanoyl-Diacylglycerol kinase | 1,2-Dianteisoheptadecanoyl-sn-glycerol + ATP => ADP + H+ + 1,2-dianteisoheptadecanoyl-sn-glycerol 3-phosphate (14-methyl-hexadecanoyl, anteiso-C17) | cytosol | 2.7.1.107 | G434_RS08065 | -
anteisopentadecanoyl-Diacylglycerol kinase | 1,2-Dianteisopentadecanoyl-sn-glycerol + ATP => ADP + H+ + 1,2-dianteisopentadecanoyl-sn-glycerol 3-phosphate (12-methyl-tetradecanoyl, anteiso-C15) | cytosol | 2.7.1.107 | G434_RS08065 | -
isoheptadecanoyl-Diacylglycerol kinase | 1,2-Diisoheptadecanoyl-sn-glycerol + ATP => ADP + H+ + 1,2-diisoheptadecanoyl-sn-glycerol 3-phosphate (15-methyl-hexadecanoyl, iso-C17) | cytosol | 2.7.1.107 | G434_RS08065 | -
isohexadecanoyl-Diacylglycerol kinase | 1,2-Diisohexadecanoyl-sn-glycerol + ATP => ADP + H+ + 1,2-diisohexadecanoyl-sn-glycerol 3-phosphate (14-methyl-pentadecanoyl, iso-C16) | cytosol | 2.7.1.107 | G434_RS08065 | -
isopentadecanoyl-Diacylglycerol kinase | 1,2-Diisopentadecanoyl-sn-glycerol + ATP => ADP + H+ + 1,2-diisopentadecanoyl-sn-glycerol 3-phosphate (13-methyl-tetradecanoyl, iso-C15) | cytosol | 2.7.1.107 | G434_RS08065 | -
isotetradecanoyl-Diacylglycerol kinase | 1,2-Diisotetradecanoyl-sn-glycerol + ATP => ADP + H+ + 1,2-diisotetradecanoyl-sn-glycerol 3-phosphate (12-methyl-tridecanoyl, iso-C14) | cytosol | 2.7.1.107 | G434_RS08065 | -
Lysophospholipase L1 (2-acylglycerophosphoethanolamine, n-C12:0) | 1-Acyl-sn-glycero-3-phosphoethanolamine (n-C12:0) + H2O => laurate + sn-Glycero-3-phosphoethanolamine + H+ | cytosol | 3.1.1.5 | G434_RS09140 | -
Glycerophosphodiester phosphodiesterase (Glycerophosphoethanolamine) | sn-Glycero-3-phosphoethanolamine + H2O => Ethanolamine + Glycerol 3-phosphate + H+ | cytosol | 3.1.4.46 | G434_RS11235 or G434_RS17215 | -
Lysophospholipase L1 (2-acylglycerophosphoethanolamine, n-C14:0) | 1-Acyl-sn-glycero-3-phosphoethanolamine (n-C14:0) + H2O => sn-Glycero-3-phosphoethanolamine + H+ + tetradecanoate (n-C14:0) | cytosol | 3.1.1.5 | G434_RS09140 | -
Lysophospholipase L1 (2-acylglycerophosphoethanolamine, n-C14:1) | 1-Acyl-sn-glycero-3-phosphoethanolamine (n-C14:1) + H2O => sn-Glycero-3-phosphoethanolamine + H+ + tetradecenoate (n-C14:1) | cytosol | 3.1.1.5 | G434_RS09140 | -
Lysophospholipase L1 (2-acylglycerophosphoethanolamine, n-C16:0) | 1-Acyl-sn-glycero-3-phosphoethanolamine (n-C16:0) + H2O => sn-Glycero-3-phosphoethanolamine + H+ + Hexadecanoate (n-C16:0) | cytosol | 3.1.1.5 | G434_RS09140 | -
Lysophospholipase L1 (2-acylglycerophosphoethanolamine, n-C16:1) | 1-Acyl-sn-glycero-3-phosphoethanolamine (n-C16:1) + H2O => sn-Glycero-3-phosphoethanolamine + H+ + Hexadecenoate (n-C16:1) | cytosol | 3.1.1.5 | G434_RS09140 | -
Lysophospholipase L1 (2-acylglycerophosphoethanolamine, n-C18:0) | 1-Acyl-sn-glycero-3-phosphoethanolamine (n-C18:0) + H2O => sn-Glycero-3-phosphoethanolamine + H+ + octadecanoate (n-C18:0) | cytosol | 3.1.1.5 | G434_RS09140 | -
Lysophospholipase L1 (2-acylglycerophosphoethanolamine, n-C18:1) | 1-Acyl-sn-glycero-3-phosphoethanolamine (n-C18:1) + H2O => sn-Glycero-3-phosphoethanolamine + H+ + octadecenoate (n-C18:1) | cytosol | 3.1.1.5 | G434_RS09140 | -
Lysophospholipase L1 (2-acylglycerophosphoglycerol, n-C12:0) | 1-Acyl-sn-glycero-3-phosphoglycerol (n-C12:0) + H2O => laurate + Glycerophosphoglycerol + H+ | cytosol | 3.1.1.5 | G434_RS09140 | -
Glycerophosphodiester phosphodiesterase (Glycerophosphoglycerol) | Glycerophosphoglycerol + H2O => Glycerol 3-phosphate + Glycerol + H+ | cytosol | 3.1.4.46 | G434_RS11235 or G434_RS17215 | -
Lysophospholipase L1 (2-acylglycerophosphoglycerol, n-C14:0) | 1-Acyl-sn-glycero-3-phosphoglycerol (n-C14:0) + H2O => Glycerophosphoglycerol + H+ + tetradecanoate (n-C14:0) | cytosol | 3.1.1.5 | G434_RS09140 | -
Lysophospholipase L1 (2-acylglycerophosphoglycerol, n-C14:1) | 1-Acyl-sn-glycero-3-phosphoglycerol (n-C14:1) + H2O => Glycerophosphoglycerol + H+ + tetradecenoate (n-C14:1) | cytosol | 3.1.1.5 | G434_RS09140 | -
Lysophospholipase L1 (2-acylglycerophosphoglycerol, n-C16:0) | 1-Acyl-sn-glycero-3-phosphoglycerol (n-C16:0) + H2O => Glycerophosphoglycerol + H+ + Hexadecanoate (n-C16:0) | cytosol | 3.1.1.5 | G434_RS09140 | -
Lysophospholipase L1 (2-acylglycerophosphoglycerol, n-C16:1) | 1-Acyl-sn-glycero-3-phosphoglycerol (n-C16:1) + H2O => Glycerophosphoglycerol + H+ + Hexadecenoate (n-C16:1) | cytosol | 3.1.1.5 | G434_RS09140 | -
Lysophospholipase L1 (2-acylglycerophosphoglycerol, n-C18:0) | 1-Acyl-sn-glycero-3-phosphoglycerol (n-C18:0) + H2O => Glycerophosphoglycerol + H+ + octadecanoate (n-C18:0) | cytosol | 3.1.1.5 | G434_RS09140 | -
Lysophospholipase L1 (2-acylglycerophosphoglycerol, n-C18:1) | 1-Acyl-sn-glycero-3-phosphoglycerol (n-C18:1) + H2O => Glycerophosphoglycerol + H+ + octadecenoate (n-C18:1) | cytosol | 3.1.1.5 | G434_RS09140 | -
Lysophospholipase L2 (2-acylglycerophosphotidate, n-C12:0) | 2-dodecanoyl-sn-glycerol 3-phosphate + H2O => laurate + Glycerol 3-phosphate + 2 H+ | cytosol | 3.1.1.5 | G434_RS09140 | -
Lysophospholipase L2 (2-acylglycerophosphotidate, n-C14:0) | 2-tetradecanoyl-sn-glycerol 3-phosphate + H2O => Glycerol 3-phosphate + 2 H+ + tetradecanoate (n-C14:0) | cytosol | 3.1.1.5 | G434_RS09140 | -
Lysophospholipase L2 (2-acylglycerophosphotidate, n-C14:1) | 2-tetradec-7-enoyl-sn-glycerol 3-phosphate + H2O => Glycerol 3-phosphate + 2 H+ + tetradecenoate (n-C14:1) | cytosol | 3.1.1.5 | G434_RS09140 | -
Lysophospholipase L2 (2-acylglycerophosphotidate, n-C16:0) | 2-hexadecanoyl-sn-glycerol 3-phosphate + H2O => Glycerol 3-phosphate + 2 H+ + Hexadecanoate (n-C16:0) | cytosol | 3.1.1.5 | G434_RS09140 | -
Lysophospholipase L2 (2-acylglycerophosphotidate, n-C16:1) | 2-hexadec-9-enoyl-sn-glycerol 3-phosphate + H2O => Glycerol 3-phosphate + 2 H+ + Hexadecenoate (n-C16:1) | cytosol | 3.1.1.5 | G434_RS09140 | -
Lysophospholipase L2 (2-acylglycerophosphotidate, n-C18:0) | 2-octadecanoyl-sn-glycerol 3-phosphate + H2O => Glycerol 3-phosphate + 2 H+ + octadecanoate (n-C18:0) | cytosol | 3.1.1.5 | G434_RS09140 | -
Lysophospholipase L2 (2-acylglycerophosphotidate, n-C18:1) | 2-octadec-11-enoyl-sn-glycerol 3-phosphate + H2O => Glycerol 3-phosphate + 2 H+ + octadecenoate (n-C18:1) | cytosol | 3.1.1.5 | G434_RS09140 | -
Lysophospholipase L2 (2-acylglycerophosphoethanolamine, n-C12:0) | 2-Acyl-sn-glycero-3-phosphoethanolamine (n-C12:0) + H2O => laurate + sn-Glycero-3-phosphoethanolamine + H+ | cytosol | 3.1.1.5 | G434_RS09140 | -
Lysophospholipase L2 (2-acylglycerophosphoethanolamine, n-C14:0) | 2-Acyl-sn-glycero-3-phosphoethanolamine (n-C14:0) + H2O => sn-Glycero-3-phosphoethanolamine + H+ + tetradecanoate (n-C14:0) | cytosol | 3.1.1.5 | G434_RS09140 | -
Lysophospholipase L2 (2-acylglycerophosphoethanolamine, n-C14:1) | 2-Acyl-sn-glycero-3-phosphoethanolamine (n-C14:1) + H2O => sn-Glycero-3-phosphoethanolamine + H+ + tetradecenoate (n-C14:1) | cytosol | 3.1.1.5 | G434_RS09140 | -
Lysophospholipase L2 (2-acylglycerophosphoethanolamine, n-C16:0) | 2-Acyl-sn-glycero-3-phosphoethanolamine (n-C16:0) + H2O => sn-Glycero-3-phosphoethanolamine + H+ + Hexadecanoate (n-C16:0) | cytosol | 3.1.1.5 | G434_RS09140 | -
Lysophospholipase L2 (2-acylglycerophosphoethanolamine, n-C16:1) | 2-Acyl-sn-glycero-3-phosphoethanolamine (n-C16:1) + H2O => sn-Glycero-3-phosphoethanolamine + H+ + Hexadecenoate (n-C16:1) | cytosol | 3.1.1.5 | G434_RS09140 | -
Lysophospholipase L2 (2-acylglycerophosphoethanolamine, n-C18:0) | 2-Acyl-sn-glycero-3-phosphoethanolamine (n-C18:0) + H2O => sn-Glycero-3-phosphoethanolamine + H+ + octadecanoate (n-C18:0) | cytosol | 3.1.1.5 | G434_RS09140 | -
Lysophospholipase L2 (2-acylglycerophosphoethanolamine, n-C18:1) | 2-Acyl-sn-glycero-3-phosphoethanolamine (n-C18:1) + H2O => sn-Glycero-3-phosphoethanolamine + H+ + octadecenoate (n-C18:1) | cytosol | 3.1.1.5 | G434_RS09140 | -
Lysophospholipase L2 (2-acylglycerophosphoglycerol, n-C12:0) | 2-Acyl-sn-glycero-3-phosphoglycerol (n-C12:0) + H2O => laurate + Glycerophosphoglycerol + H+ | cytosol | 3.1.1.5 | G434_RS09140 | -
Lysophospholipase L2 (2-acylglycerophosphoglycerol, n-C14:0) | 2-Acyl-sn-glycero-3-phosphoglycerol (n-C14:0) + H2O => Glycerophosphoglycerol + H+ + tetradecanoate (n-C14:0) | cytosol | 3.1.1.5 | G434_RS09140 | -
Lysophospholipase L2 (2-acylglycerophosphoglycerol, n-C14:1) | 2-Acyl-sn-glycero-3-phosphoglycerol (n-C14:1) + H2O => Glycerophosphoglycerol + H+ + tetradecenoate (n-C14:1) | cytosol | 3.1.1.5 | G434_RS09140 | -
Lysophospholipase L2 (2-acylglycerophosphoglycerol, n-C16:0) | 2-Acyl-sn-glycero-3-phosphoglycerol (n-C16:0) + H2O => Glycerophosphoglycerol + H+ + Hexadecanoate (n-C16:0) | cytosol | 3.1.1.5 | G434_RS09140 | -
Lysophospholipase L2 (2-acylglycerophosphoglycerol, n-C16:1) | 2-Acyl-sn-glycero-3-phosphoglycerol (n-C16:1) + H2O => Glycerophosphoglycerol + H+ + Hexadecenoate (n-C16:1) | cytosol | 3.1.1.5 | G434_RS09140 | -
Lysophospholipase L2 (2-acylglycerophosphoglycerol, n-C18:0) | 2-Acyl-sn-glycero-3-phosphoglycerol (n-C18:0) + H2O => Glycerophosphoglycerol + H+ + octadecanoate (n-C18:0) | cytosol | 3.1.1.5 | G434_RS09140 | -
Lysophospholipase L2 (2-acylglycerophosphoglycerol, n-C18:1) | 2-Acyl-sn-glycero-3-phosphoglycerol (n-C18:1) + H2O => Glycerophosphoglycerol + H+ + octadecenoate (n-C18:1) | cytosol | 3.1.1.5 | G434_RS09140 | -